One subsystem of lane122s000603_bin.1.o (franciscozorrilla/soil_auxo), a genome-scale metabolic model of an organism or community that the file does not name: 10 reactions.
The model file names no subsystems; reactions are grouped by the subsystem or pathway that their identifiers have in BiGG, VMH, KEGG or MetaCyc, so a group may be only a fragment of its pathway.

1. 2 5 diketo D gluconate transport via diffusion  extracellular to periplasm
   2,5-diketo-D-gluconate [extracellular space] <=> 2,5-diketo-D-gluconate [periplasm]

2. Cupper transport via ton system  extracellular
   Copper [extracellular space] + H+ [periplasm] => Copper [periplasm] + H+ [cytosol]

3. Fatty acid (dodecanoate) transport via facilitated irreversible diffusion (extracellular to periplasm)
   Dodecanoate (n-C12:0) [extracellular space] => Dodecanoate (n-C12:0) [periplasm]

4. Hexadecanoate transport via facilitated irreversible diffusion (extracellular to periplasm)
   Hexadecanoate (n-C16:0) [extracellular space] => Hexadecanoate (n-C16:0) [periplasm]

5. Hexadecenoate transport via facilitated irreversible diffusion (extracellular to periplasm)
   Hexadecenoate (n-C16:1) [extracellular space] => Hexadecenoate (n-C16:1) [periplasm]

6. Octadecanoate transport via facilitated irreversible diffusion (extracellular to periplasm)
   Octadecanoate (n-C18:0) [extracellular space] => Octadecanoate (n-C18:0) [periplasm]

7. Octadecenoate (n-C18:1) transport via facilitated irreversible diffusion (extracellular to periplasm)
   Octadecenoate (n-C18:1) [extracellular space] => Octadecenoate (n-C18:1) [periplasm]

8. Pentasulfonate transport via diffusion  extracellular to periplasm
   Pentanesulfonate [extracellular space] <=> Pentanesulfonate [periplasm]

9. Tetradecanoate transport via facilitated irreversible diffusion (extracellular to periplasm)
   Tetradecanoate (n-C14:0) [extracellular space] => Tetradecanoate (n-C14:0) [periplasm]

10. Tetradecenoate transport via facilitated irreversible diffusion (extracellular to periplasm)
   Tetradecenoate (n-C14:1) [extracellular space] => Tetradecenoate (n-C14:1) [periplasm]

Subsystem: Transport, Outer Membrane